One subsystem of 272831.7 (emmamglass/PATHGENN), a genome-scale metabolic model of Neisseria meningitidis FAM18: 18 reactions and 14 genes.
The model file names no subsystems; reactions are grouped by the subsystem or pathway that their identifiers have in BiGG, VMH, KEGG or MetaCyc, so a group may be only a fragment of its pathway.
Gene identifiers with a prefix, such as nme:NMB0386, appear to be sequence matches in KEGG and can belong to other species.

1. Phosphatidylglycerophosphate phosphohydrolase, EC 3.1.3.27
   Phosphatidylglycerophosphate + H2O <-> Phosphate + Phosphatidylglycerol  (cytosol)
   Genes: nme:NMB0386

2. cardiolipin synthase, EC 2.7.8.-
   2 Phosphatidylglycerol <-> Glycerol + Cardiolipin  (cytosol)
   Genes: xph:XppCFBP6546_13635 or poa:CW731_04880

3. Cdp-Diacylglycerol:Phosphatidylglycerol 3-Phosphatidyltransferase, EC 2.7.8.-
   CDP-diacylglycerol + Phosphatidylglycerol <-> Cardiolipin + CMP + H+  (cytosol)
   Genes: nmd:NMBG2136_1467

4. Phsophatidyl-L-serine carboxy-lyase, EC 4.1.1.65
   ps_BS + H+ <-> Phosphatidylethanolamine + CO2  (cytosol)
   Genes: nmc:NMC0942 or lbl:LBL_1850 or lbj:LBJ_1632

5. Phosphatidylethanolamine 2-acylhydrolase, EC 3.1.1.4
   H2O + Phosphatidylethanolamine <-> L-2-Lysophosphatidylethanolamine + Carboxylic acid + H+  (cytosol)
   Genes: nmh:NMBH4476_0457 or nma:NMA2021

6. L-2-Lysophosphatidylethanolamine aldehydohydrolase, EC 3.1.1.5
   L-1-Lysophosphatidylethanolamine + H2O <-> Carboxylic acid + Glycerophosphoethanolamine + H+  (cytosol)
   Genes: aym:YM304_37040

7. 1-Acyl-sn-glycero-3-phosphoethanolamine aldehydohydrolase, EC 3.1.1.5
   L-2-Lysophosphatidylethanolamine + H2O <-> Carboxylic acid + H+ + Glycerophosphoethanolamine  (cytosol)
   Genes: aym:YM304_37040

8. 2-Lysophosphatidylcholine Acylhydrolase, EC 3.1.1.5
   2-Lysolecithin + H2O <-> Carboxylic acid + H+ + Glycerophosphocholine  (cytosol)
   Genes: aym:YM304_37040

9. Phosphatidylserine 1-acylhydrolase, EC 3.1.1.32
   H2O + ps_BS <-> 2-Acyl-sn-glycero-3-phosphoserine + Carboxylic acid + H+  (cytosol)
   Genes: nmh:NMBH4476_0457 or nma:NMA2021

10. Phosphatidylethanolamine 1-acylhydrolase, EC 3.1.1.32
   H2O + Phosphatidylethanolamine <-> Carboxylic acid + H+ + L-1-Lysophosphatidylethanolamine  (cytosol)
   Genes: nmh:NMBH4476_0457 or nma:NMA2021

11. 2-Acyl-sn-glycero-3-phosphocholine acylhydrolase, EC 3.1.1.5
   3-Lysolecithin + H2O <-> Glycerophosphocholine + Fatty acid + H+  (cytosol)
   Genes: aym:YM304_37040

12. Phosphatidylcholine 2-acylhydrolase, EC 3.1.1.4
   Lecithin + H2O <-> H+ + 2-Lysolecithin + Fatty acid  (cytosol)
   Genes: nmh:NMBH4476_0457 or nma:NMA2021

13. Phosphatidylcholine 1-acylhydrolase, EC 3.1.1.32
   H2O + Lecithin <-> H+ + 3-Lysolecithin + Fatty acid  (cytosol)
   Genes: nmh:NMBH4476_0457 or nma:NMA2021

14. Ethanolamine Ammonia-Lyase (Acetaldehyde-Forming), EC 4.3.1.7
   Aminoethanol -> NH3 + Acetaldehyde  (cytosol)
   Genes: tjr:TherJR_0036

15. S-adenosylmethionine:diacylglycerylhomoserine N-methyltransferase (diacylglyceryl-N,N,N-trimethylhomoserine-forming)
   DGHS + 3 S-Adenosyl-L-methionine <-> DGTS + 3 S-Adenosyl-homocysteine + 3 H+  (cytosol)
   Genes: aak:AA2016_2790

16. CTP:phosphatidate cytidyltransferase, EC 2.7.7.41
   CTP + 1,2-diacyl-sn-glycerol 3-phosphate <-> PPi + CDP-diacylglycerol  (cytosol)
   Genes: nmc:NMC0176

17. 1.1.1.8-RXN, EC 1.1.1.94
   Glycerol-3-phosphate + NAD <-> NADH + H+ + Glycerone-phosphate  (cytosol)
   Genes: nme:NMB2060

18. Glycerol-3-Phosphate Dehydrogenase (Nad(P)+)-(Nadp), EC 1.1.1.94
   NADP + Glycerol-3-phosphate <-> NADPH + H+ + Glycerone-phosphate  (cytosol)
   Genes: nme:NMB2060

Genes: aym:YM304_37040, xph:XppCFBP6546_13635, poa:CW731_04880, nme:NMB0386, nmd:NMBG2136_1467, nmc:NMC0942, lbl:LBL_1850, lbj:LBJ_1632, nmh:NMBH4476_0457, nma:NMA2021, tjr:TherJR_0036, aak:AA2016_2790, nmc:NMC0176, nme:NMB2060

Subsystem: Glycerophospholipid metabolism